L-valine biosynthesis in an organism or community that the file does not name
Subsystem of output_orthofinder_from_CFT073 (PaulineGHG/aucomana), a genome-scale metabolic model of an organism or community that the file does not name. It holds 4 reactions and 9 genes.

reaction | equation | compartment | EC | gene rule | PMID
Acetolactate synthase isozyme III | H+ + 2 pyruvate => (S)-2-acetolactate + CO2 | cytosol | - | (SF3844) or (SF0073) or (SF3790) or (SF0072) or (SF3791) or (SF3843) | -
Ketol-acid reductoisomerase | (S)-2-acetolactate + NADPH + H+ => (2R)-2,3-dihydroxy-3-methylbutanoate + NADP+ | cytosol | - | SF3848 | -
Dihydroxy-acid dehydratase | (2R)-2,3-dihydroxy-3-methylbutanoate => H2O + 3-methyl-2-oxobutanoate | cytosol | - | SF3846 | -
Branched-chain amino acid aminotransferase | L-valine + 2-oxoglutarate <=> L-glutamate + 3-methyl-2-oxobutanoate | cytosol | - | SF3845 | -

Genes: SF3848, SF3844, SF0073, SF3790, SF0072, SF3791, SF3843, SF3845, SF3846